Cardiolipin Biosynthesis CL(a-13:0/a-17:0/i-17:0/a-17:0) (SMP0044488, PW045392)

Organism: Homo sapiens
Category: Disease

Description
Cardiolipin (CL) is an important component of the inner mitochondrial membrane where it constitutes about 20% of the total lipid composition. It is essential for the optimal function of numerous enzymes that are involved in mitochondrial energy metabolism. (Wikipedia) Cardiolipin biosynthesis occurs mainly in the mitochondria, but there also exists an alternative synthesis route for CDP-diacylglycerol that takes place in the endoplasmic reticulum. This second route may supplement this pathway. All membrane-localized enzymes are coloured dark green in the image. First, dihydroxyacetone phosphate (or glycerone phosphate) from glycolysis is used by the cytosolic enzyme glycerol-3-phosphate dehydrogenase [NAD(+)] to synthesize sn-glycerol 3-phosphate. Second, the mitochondrial outer membrane enzyme glycerol-3-phosphate acyltransferase esterifies an acyl-group to the sn-1 position of sn-glycerol 3-phosphate to form 1-acyl-sn-glycerol 3-phosphate (lysophosphatidic acid or LPA). Third, the enzyme 1-acyl-sn-glycerol-3-phosphate acyltransferase converts LPA into phosphatidic acid (PA or 1,2-diacyl-sn-glycerol 3-phosphate) by esterifying an acyl-group to the sn-2 position of the glycerol backbone. PA is then transferred to the inner mitochondrial membrane to continue cardiolipin synthesis. Fourth, magnesium-dependent phosphatidate cytidylyltransferase catalyzes the conversion of PA into CDP-diacylglycerol. Fifth, CDP-diacylglycerol--glycerol-3-phosphate 3-phosphatidyltransferase synthesizes phosphatidylglycerophosphate (PGP). Sixth, phosphatidylglycerophosphatase and protein-tyrosine phosphatase dephosphorylates PGP to form phosphatidylglycerol (PG). Last, cardiolipin synthase catalyzes the synthesis of cardiolipin by transferring a phosphatidyl group from a second CDP-diacylglycerol to PG. It requires a divalent metal cation cofactor. Newly synthesized cardiolipins undergo remodeling, a process carried out by the enzyme tafazzin. A mutated tafazzin gene disrupts this post-synthetic remodeling and causes Barth syndrome (BTHS), an X-linked human disease (PMID: 16973164). BTHS patients seem to lack acyl specificity and consequently, many potential cardiolipin species can exist (PMID: 16226238).

Reactions
1. NADH + Dihydroxyacetone phosphate + Hydrogen Ion => NAD + Glycerol 3-phosphate; catalyst: Glycerol-3-phosphate dehydrogenase [NAD(+)], cytoplasmic (GPD1)
2. Anteisotridecanoyl-CoA + Glycerol 3-phosphate => Coenzyme A + LPA(a-13:0/0:0); catalyst: Glycerol-3-phosphate acyltransferase 1, mitochondrial (GPAM)
3. Anteisoheptadecanoyl-CoA + LPA(a-13:0/0:0) => Coenzyme A + PA(a-13:0/a-17:0); catalyst: 1-acyl-sn-glycerol-3-phosphate acyltransferase epsilon (AGPAT5)
4. Cytidine triphosphate + PA(a-13:0/a-17:0) => CDP-DG(a-13:0/a-17:0) + Pyrophosphate; catalyst: Phosphatidate cytidylyltransferase 2 (CDS2); EC 2.7.7.41
5. CDP-DG(a-13:0/a-17:0) + Glycerol 3-phosphate => Cytidine monophosphate + PGP(a-13:0/a-17:0); catalyst: CDP-diacylglycerol--glycerol-3-phosphate 3-phosphatidyltransferase, mitochondrial (PGS1); EC 2.7.8.5
6. Water + PGP(a-13:0/a-17:0) => PG(a-13:0/a-17:0) + Phosphate; catalyst: Phosphatidylglycerophosphatase and protein-tyrosine phosphatase 1 (PTPMT1)
7. PG(a-13:0/a-17:0) + CDP-DG(i-17:0/a-17:0) => Cytidine monophosphate + CL(a-13:0/a-17:0/i-17:0/a-17:0); catalyst: Cardiolipin synthase (CRLS1)

Linked pathways
Glycolysis via Dihydroxyacetone phosphate

Proteins
Phosphatidate cytidylyltransferase 2 (CDS2, O95674); Cardiolipin synthase (CRLS1, Q9UJA2); CDP-diacylglycerol--glycerol-3-phosphate 3-phosphatidyltransferase, mitochondrial (PGS1, Q32NB8); Glycerol-3-phosphate acyltransferase 1, mitochondrial (GPAM, Q9HCL2); Glycerol-3-phosphate dehydrogenase [NAD(+)], cytoplasmic (GPD1, P21695); Phosphatidylglycerophosphatase and protein-tyrosine phosphatase 1 (PTPMT1, Q8WUK0); 1-acyl-sn-glycerol-3-phosphate acyltransferase epsilon (AGPAT5, Q9NUQ2)

Metabolites
Anteisoheptadecanoyl-CoA; Anteisotridecanoyl-CoA; CDP-DG(a-13:0/a-17:0); CDP-DG(i-17:0/a-17:0); CL(a-13:0/a-17:0/i-17:0/a-17:0); Coenzyme A; Cytidine monophosphate; Cytidine triphosphate; Dihydroxyacetone phosphate; Glycerol 3-phosphate; Hydrogen Ion; LPA(a-13:0/0:0); NAD; NADH; PA(a-13:0/a-17:0); PG(a-13:0/a-17:0); PGP(a-13:0/a-17:0); Phosphate; Pyrophosphate; Water

References
PMID 16678169, PMID 21173190, PMID 22409430, PMID 18238778, PMID 16460752, PMID 24549054, PMID 7772607, PMID 14702039, PMID 17974005